1749074.0 (lanl/friendlyNets): Fructose and mannose metabolism
Organism: Mycoplasma sp. (ex Biomphalaria glabrata)
3 reactions and 2 genes.
The model file names no subsystems; reactions are grouped by the subsystem or pathway that their identifiers have in BiGG, VMH, KEGG or MetaCyc, so a group may be only a fragment of its pathway.

1. D-Fructose 1-phosphate D-glyceraldehyde-3-phosphate-lyase (rxn01870_c0), EC 4.1.2.13
   D-fructose-1-phosphate <-> D-Glyceraldehyde + Glycerone-phosphate  (cytosol)
   Genes: WP_085056185.1

2. D-Mannose 6-phosphate 1,6-phosphomutase (rxn01329_c0), EC 5.4.2.8
   D-mannose-6-phosphate <-> D-Mannose1-phosphate  (cytosol)
   Genes: WP_085056060.1

3. D-Mannitol-1-phosphate:NAD+ 5-oxidoreductase (rxn15354_c0), EC 1.1.1.140
   NAD + D-mannitol-1-phosphate -> NADH + H+ + 6-O-phosphonato-beta-D-fructofuranose  (cytosol)

Genes: WP_085056185.1, WP_085056060.1